A KEGG organism pathway
Organism: Sinorhizobium sp. RAC02 (Prokaryotes > Bacteria > Alphaproteobacteria > Sinorhizobium)
Projected from a reference pathway through KEGG orthologs, so not all of it need apply to this organism.

Reactions:
- Trinitrotoluene => 4-Hydroxylamino-2,6-dinitrotoluene. Trinitrotoluene + 2 NADPH + 2 H+ <=> 4-Hydroxylamino-2,6-dinitrotoluene + 2 NADP+ + H2O (R08014, EC 1.-.-.-). Catalysed by N-ethylmaleimide reductase: BSY16_395.
- Trinitrotoluene => 4-Hydroxylamino-2,6-dinitrotoluene. Trinitrotoluene + 2 NADH + 2 H+ <=> 4-Hydroxylamino-2,6-dinitrotoluene + 2 NAD+ + H2O (R08017, EC 1.-.-.-). Catalysed by N-ethylmaleimide reductase: BSY16_395.
- Trinitrotoluene => 2-Hydroxylamino-4,6-dinitrotoluene. Trinitrotoluene + 2 NADH + 2 H+ <=> 2-Hydroxylamino-4,6-dinitrotoluene + 2 NAD+ + H2O (R08042, EC 1.-.-.-). Catalysed by N-ethylmaleimide reductase: BSY16_395.
- 2,4-Dinitrotoluene => 4-Methyl-5-nitrocatechol. 2,4-Dinitrotoluene + NADH + Oxygen + H+ <=> 4-Methyl-5-nitrocatechol + NAD+ + Nitrite (R09233, EC 1.14.12.24). Catalysed by naphthalene 1,2-dioxygenase ferredoxin reductase component: BSY16_5589.

Compounds on the reference map, across all species:
4-Cresol; (S)-Methylmalonate semialdehyde; 2,4-Dinitrotoluene; 2,4-Diaminotoluene; Trinitrotoluene; 4-Hydroxylamino-2,6-dinitrotoluene; 2-Hydroxylamino-4,6-dinitrotoluene; 4-Amino-2,6-dinitrotoluene; 2-Amino-4,6-dinitrotoluene; 2,4-Diamino-6-nitrotoluene; 2,6-Diamino-4-nitrotoluene; 2-Amino-4-nitrotoluene; 2,4-Diamino-6-hydroxylaminotoluene; 2,4,6-Triaminotoluene; 2,4,6-Trihydroxytoluene; 2,4-Dihydroxylamino-6-nitrotoluene; 4-Amino-2-hydroxylamino-6-nitrotoluene; 4,4',6,6'-Tetranitro-2,2'-azoxytoluene; 2,4',6,6'-Tetranitro-2',4-azoxytoluene; 2,2',6,6'-Tetranitro-4,4'-azoxytoluene; 2-Amino-5-hydroxyl-4-hydroxylamino-6-nitrotoluene; 4-Acetamido-2-amino-6-nitrotoluene; 4-Methyl-5-nitrocatechol; 2-Hydroxy-5-methylquinone; 2,4,5-Trihydroxytoluene; cis,cis-2,4-Dihydroxy-5-methyl-6-oxo-2,4-hexadienoate; 4-Amino-2-nitrotoluene

Name of this pathway: Nitrotoluene degradation - Sinorhizobium sp. RAC02
KEGG pathway six00633
Class: Metabolism > Xenobiotics biodegradation and metabolism

Related pathways:
- Valine, leucine and isoleucine degradation; Toluene degradation
